Nucleotide interconversion in Escherichia coli PA24
Subsystem of AGORA2 Escherichia coli PA24, a genome-scale metabolic model of Escherichia coli PA24, version 2.01. It holds 77 reactions and 47 genes.

reaction | equation | compartment | EC | gene rule | PMID
23PDE2: 2,3-Cyclic UMP 3-nucleotidohydrolase | 2,3-cyclic UMP(1-) + H2O -> 3-UMP(2-) + H+ | cytosol | 3.1.4.16 | ECPA24_RS01160 | -
23PDE4: 2,3-Cyclic CMP 3-nucleotidohydrolase | 2,3-Cyclic CMP + H2O -> 3-cmp + H+ | cytosol | 3.1.4.16 | ECPA24_RS01160 | -
23PDE7: 2,3-Cyclic AMP 3-nucleotidohydrolase | 2,3-Cyclic AMP + H2O -> 3-AMP(2-) + H+ | cytosol | 3.1.4.16 | ECPA24_RS01160 | -
23PDE9: 2,3-Cyclic GMP 3-nucleotidohydrolase | 2,3-Cyclic GMP + H2O -> 3-GMP + H+ | cytosol | 3.1.4.16 | ECPA24_RS01160 | -
ADK1: Adenylate Kinase | AMP + ATP <-> 2 ADP | cytosol | 2.7.4.3 | 1005499.3.577_17.peg | -
ADK2: adenylate kinase (Inorganic triphosphate) | AMP + triphosphate(5-) <-> ADP + Diphosphate | cytosol | 2.7.4.3 | ECPA24_RS22205 | -
ADK3: Adentylate Kinase (GTP) | AMP + GTP <-> ADP + GDP | cytosol | 2.7.4.10, 2.7.4.4 | 1005499.3.577_17.peg | -
ADNCYC: Adenylate Cyclase | ATP -> 3,5-cyclic AMP(1-) + Diphosphate | cytosol | 4.6.1.1 | (ECPA24_RS07240 or ECPA24_RS03275) or (ECPA24_RS07240 or ECPA24_RS03275) | -
ADPRDP: ADPribose Diphosphatase | ADPribose + H2O -> AMP + 2 H+ + alpha-D-Ribose 5-phosphate | cytosol | 3.6.1.13 | ECPA24_RS07310 | -
AMPN: AMP nucleosidase | AMP + H2O -> Adenine + alpha-D-Ribose 5-phosphate | cytosol | 3.2.2.4 | ECPA24_RS12725 | -
ADD: adenine deaminase | Adenine + H2O + H+ -> Hypoxanthine + Ammonium | cytosol | 3.5.4.2 | ECPA24_RS03955 | -
HXAND: hypoxanthine dehydrogenase | H2O + Hypoxanthine + NAD+ -> H+ + NADH + Xanthine | cytosol | 1.17.1.4 | ECPA24_RS23200 or ECPA24_RS08160 or ECPA24_RS08155 or ECPA24_RS08150 | -
PUNP7: Purine-Nucleoside Phosphorylase (Xanthosine) | phosphate + xanthosine <-> alpha-D-Ribose 1-phosphate + Xanthine | cytosol | 2.4.2.-, 2.4.2.1 | ECPA24_RS00415 | -
PUNP1: Purine-Nucleoside Phosphorylase (Adenosine) | Adenosine + phosphate <-> Adenine + alpha-D-Ribose 1-phosphate | cytosol | 2.4.2.1 | ECPA24_RS00415 | -
AP4AH: Ap4A hydrolase | P(1),P(4)-bis(5-adenosyl) tetraphosphate(4-) + H2O -> 2 ADP + 2 H+ | cytosol | 3.6.1.41 | ECPA24_RS24390 | -
BPNT: 3, 5-Bisphosphate Nucleotidase | H2O + adenosine 3,5-bismonophosphate(4-) -> AMP + phosphate | cytosol | 3.1.3.7, 3.1.3.97 | ECPA24_RS01155 | -
CYTDK1: ATPcytidine 5-Phosphotransferase | ATP + Cytidine -> ADP + CMP + H+ | cytosol | 2.7.1.213, 2.7.1.48 | ECPA24_RS12335 | -
CYTDK2: cytidine kinase (GTP) | Cytidine + GTP -> CMP + GDP + H+ | cytosol | 2.7.1.213, 2.7.1.48 | ECPA24_RS12335 | -
CYTK1: Cytidylate Kinase (CMP) | ATP + CMP <-> ADP + CDP | cytosol | 2.7.4.14, 2.7.4.25 | ECPA24_RS19915 | -
ADK5: adenylate kinase (CTP) | AMP + CTP <-> ADP + CDP | cytosol | - | 1005499.3.577_17.peg | -
NDPK3: Nucleoside-Diphosphate Kinase (ATP:CDP) | ATP + CDP <-> ADP + CTP | cytosol | 2.7.4.6 | ECPA24_RS09790 | -
DCTPD2: dCTP deaminase | CTP + H2O + H+ -> Ammonium + UTP | cytosol | 3.5.4.13 | ECPA24_RS12340 | -
CTPS1: CTP Synthase (NH3) | ATP + Ammonium + UTP -> ADP + CTP + 2 H+ + phosphate | cytosol | 6.3.4.2 | ECPA24_RS08625 | -
RNTR3: ribonucleoside-triphosphate reductase (CTP) | CTP + Reduced thioredoxin -> dCTP + H2O + Oxidized thioredoxin | cytosol | 1.17.4.2 | ECPA24_RS01045 | -
ADK8: adenylate kinase (dCTP) | AMP + dCTP <-> ADP + dCDP | cytosol | - | 1005499.3.577_17.peg | -
CYTK2: Cytidylate Kinase (dCMP) | ATP + dCMP <-> ADP + dCDP | cytosol | 2.7.4.13, 2.7.4.14, 2.7.4.25 | ECPA24_RS19915 | -
NDPK7: Nucleoside-Diphosphate Kinase (ATP:dCDP) | ATP + dCDP <-> ADP + dCTP | cytosol | 2.7.4.6 | ECPA24_RS09790 | -
DCTPD: dCTP deaminase | dCTP + H2O + H+ -> dUTP + Ammonium | cytosol | 3.5.4.13 | ECPA24_RS12340 | -
ADK11: adenylate kinase (dUTP) | AMP + dUTP <-> ADP + dUDP | cytosol | - | 1005499.3.577_17.peg | -
NDPK6: Nucleoside-Diphosphate Kinase (ATP:dUDP) | ATP + dUDP <-> ADP + dUTP | cytosol | 2.7.4.6 | ECPA24_RS09790 | -
CYTDK4: UTPcytidine 5-phosphotransferase | Cytidine + UTP -> CMP + H+ + UDP | cytosol | 2.7.1.48 | ECPA24_RS12335 | -
NDPK2: Nucleoside-Diphosphate Kinase (ATP:UDP) | ATP + UDP <-> ADP + UTP | cytosol | 2.7.4.6 | 1005499.3.3140_16.peg | -
RNTR4: ribonucleoside-triphosphate reductase (UTP) | Reduced thioredoxin + UTP -> dUTP + H2O + Oxidized thioredoxin | cytosol | 1.17.4.2 | ECPA24_RS01045 | -
UTPATPT: Uridine triphosphate:AMP phosphotransferase | AMP + UTP <-> ADP + UDP | cytosol | 2.7.4.10 | 1005499.3.577_17.peg | -
RNDR3: Ribonucleoside-Diphosphate Reductase (CDP) | CDP + Reduced thioredoxin -> dCDP + H2O + Oxidized thioredoxin | cytosol | 1.17.4.1 | ECPA24_RS11120 or (ECPA24_RS09145 and ECPA24_RS09150 and ECPA24_RS09140) or ECPA24_RS11125 | -
DGK1: Deoxyguanylate Kinase (dGMP:ATP) | ATP + dGMP <-> ADP + dGDP | cytosol | 2.7.4.12, 2.7.4.13, 2.7.4.8 | ECPA24_RS01740 or ECPA24_RS04250 | -
ADK9: adenylate kinase (dGTP) | AMP + dGTP <-> ADP + dGDP | cytosol | - | 1005499.3.577_17.peg | -
NDPK5: Nucleoside-Diphosphate Kinase (ATP:dGDP) | ATP + dGDP <-> ADP + dGTP | cytosol | 2.7.4.6 | ECPA24_RS09790 | -
DURIK1: Deoxyuridine Kinase (ATP:Deoxyuridine) | ATP + Deoxyuridine -> ADP + dUMP + H+ | cytosol | 2.7.1.145, 2.7.1.21 | ECPA24_RS17070 | -
TMDS: Thymidylate Synthase | dUMP + 5,10-Methylenetetrahydrofolate -> 7,8-Dihydrofolate + dTMP | cytosol | 2.1.1.45 | 1005499.3.3445_20.peg | -
DTMPK: DTMP Kinase | ATP + dTMP -> ADP + dTDP | cytosol | 2.7.4.12, 2.7.4.13, 2.7.4.9 | ECPA24_RS18105 | -
ADK10: adenylate kinase (dTTP) | AMP + dTTP <-> ADP + dTDP | cytosol | - | 1005499.3.577_17.peg | -
NDPK4: Nucleoside-Diphosphate Kinase (ATP:dTDP) | ATP + dTDP <-> ADP + dTTP | cytosol | 2.7.4.6 | ECPA24_RS09790 | -
DURIPP: Deoxyuridine Phosphorylase | Deoxyuridine + phosphate <-> 2-Deoxy-D-ribose 1-phosphate + uracil | cytosol | 2.4.2.1, 2.4.2.2, 2.4.2.3, 2.4.2.4 | ECPA24_RS00415 | -
GTPDPDP: guanosine-5-triphosphate,3-diphosphate diphosphatase | Guanosine 3-diphosphate 5-triphosphate + H2O -> H+ + phosphate + Guanosine 3,5-bis(diphosphate) | cytosol | 3.6.1.40 | ECPA24_RS03415 | -
PPGPPDP: guanosine-3,5-bis(diphosphate) 3-diphosphatase | H2O + Guanosine 3,5-bis(diphosphate) -> GDP + Diphosphate | cytosol | 3.1.7.2 | ECPA24_RS04240 or ECPA24_RS08605 | -
INSH: Inosine hydrolase | H2O + Inosine -> Hypoxanthine + D-ribose | cytosol | 3.2.2.8 | ECPA24_RS24500 or ECPA24_RS11440 | -
NDPK1: Nucleoside-Diphosphate Kinase (ATP:GDP) | ATP + GDP <-> ADP + GTP | cytosol | 2.7.4.6 | ECPA24_RS09790 | -
NTD6: 5-Nucleotidase (dAMP) | dAMP(2-) + H2O -> 2-deoxyadenosine + phosphate | cytosol | 3.1.3.5, 3.1.3.89 | ECPA24_RS22175 | -
DADA: Deoxyadenosine Deaminase | 2-deoxyadenosine + H2O + H+ -> Deoxyinosine + Ammonium | cytosol | 3.5.4.4 | ECPA24_RS14760 | -
NTD7: 5-Nucleotidase (AMP) | AMP + H2O -> Adenosine + phosphate | cytosol | 3.1.3.5 | ECPA24_RS22175 | -
NTD8: 5-Nucleotidase (dGMP) | dGMP + H2O -> Deoxyguanosine + phosphate | cytosol | 3.1.3.5, 3.1.3.89 | ECPA24_RS22175 | -
RNDR1: Ribonucleoside-Diphosphate Reductase (ADP) | ADP + Reduced thioredoxin -> dADP + H2O + Oxidized thioredoxin | cytosol | 1.17.4.1 | ECPA24_RS11120 or (ECPA24_RS09145 and ECPA24_RS09150 and ECPA24_RS09140) or ECPA24_RS11125 | -
ADK7: adenylate kinase (dATP) | AMP + dATP <-> ADP + dADP | cytosol | - | 1005499.3.577_17.peg | -
GK2: guanylate kinase (GMPdATP) | dATP + GMP <-> dADP + GDP | cytosol | 2.7.4.8 | ECPA24_RS04250 or ECPA24_RS01740 | -
NDPK8: Nucleoside-Diphosphate Kinase (ATP:dADP) | ATP + dADP <-> ADP + dATP | cytosol | 2.7.4.6 | ECPA24_RS09790 | -
r0345: ATP:AMP Phosphotransferase Ec:2.7.4.11 | ATP + dAMP(2-) <-> ADP + dADP | cytosol | 2.7.4.11 | ECPA24_RS22205 | -
RNDR2: Ribonucleoside-Diphosphate Reductase (GDP) | GDP + Reduced thioredoxin -> dGDP + H2O + Oxidized thioredoxin | cytosol | 1.17.4.1 | ECPA24_RS11120 or (ECPA24_RS09145 and ECPA24_RS09150 and ECPA24_RS09140) or ECPA24_RS11125 | -
RNDR4: Ribonucleoside-Diphosphate Reductase (UDP) | Reduced thioredoxin + UDP -> dUDP + H2O + Oxidized thioredoxin | cytosol | 1.17.4.1 | ECPA24_RS11120 or (ECPA24_RS09140 and ECPA24_RS09150 and ECPA24_RS09145) or ECPA24_RS11125 | -
RNTR1: ribonucleoside-triphosphate reductase (ATP) | ATP + Reduced thioredoxin -> dATP + H2O + Oxidized thioredoxin | cytosol | 1.17.4.2 | ECPA24_RS01045 | -
RNTR2: ribonucleoside-triphosphate reductase (GTP) | GTP + Reduced thioredoxin -> dGTP + H2O + Oxidized thioredoxin | cytosol | 1.17.4.2 | ECPA24_RS01045 | -
SADT: Sulfate Adenylyltransferase | ATP + H+ + sulfate -> 5-adenylyl sulfate(2-) + Diphosphate | cytosol | 2.7.7.4 | 1005499.3.3361_9.peg or 1005499.3.3362_10.peg | -
ADSK: Adenylyl-Sulfate Kinase | 5-adenylyl sulfate(2-) + ATP -> ADP + H+ + Phosphoadenosine phosphosulfate | cytosol | 2.7.1.25 | 1005499.3.3360.peg | -
TMDK1: Thymidine Kinase (ATP:Thymidine) | ATP + Thymidine -> ADP + dTMP + H+ | cytosol | 2.7.1.145, 2.7.1.21 | ECPA24_RS17070 | -
UMPK: UMP Kinase | ATP + UMP <-> ADP + UDP | cytosol | 2.7.4.14, 2.7.4.22, 2.7.4.4 | - | -
ADSS: Adenylosuccinate Synthase | L-aspartate + GTP + IMP -> N6-(1,2-Dicarboxyethyl)-AMP + GDP + 2 H+ + phosphate | cytosol | 6.3.4.4 | 1005499.3.4921.peg | -
CYTDK3: ITPcytidine 5-phosphotransferase | Cytidine + ITP(3-) -> CMP + H+ + IDP(3-) | cytosol | 2.7.4.14 | ECPA24_RS19915 | -
NDPK9: Nucleoside-Diphosphate Kinase (ATP:IDP) | ATP + IDP(3-) <-> ADP + ITP(3-) | cytosol | 2.7.4.6 | ECPA24_RS09790 | -
GK1: Guanylate Kinase (GMP:ATP) | ATP + GMP <-> ADP + GDP | cytosol | 2.7.4.8 | ECPA24_RS04250 or ECPA24_RS01740 | -
GMPR: GMP Reductase | GMP + 2 H+ + NADPH -> IMP + NADP+ + Ammonium | cytosol | 1.7.1.7 | 1005499.3.168.peg | -
IMPD: IMP Dehydrogenase | H2O + IMP + NAD+ -> H+ + NADH + Xanthosine 5-phosphate | cytosol | 1.1.1.205 | 1005499.3.3128_19.peg | -
GMPS2: GMP Synthase | ATP + L-glutamine + H2O + Xanthosine 5-phosphate -> AMP + L-glutamate + GMP + 2 H+ + Diphosphate | cytosol | 6.3.5.2 | 1005499.3.3129_17.peg | -
NTD9: 5-Nucleotidase (GMP) | GMP + H2O -> Guanosine + phosphate | cytosol | 3.1.3.5 | ECPA24_RS22175 | -
GNNUC: Guanosine ribohydrolase | Guanosine + H2O -> Guanine + D-ribose | cytosol | 3.2.2.1 | ECPA24_RS11440 or ECPA24_RS24500 | -
GSNK: guanosine kinase | ATP + Guanosine -> ADP + GMP + H+ | cytosol | 2.7.1.73 | ECPA24_RS22190 | -
NTD10: 5-Nucleotidase (XMP) | H2O + Xanthosine 5-phosphate -> phosphate + xanthosine | cytosol | 3.1.3.5 | ECPA24_RS22175 | -
XTSNH: Xanthosine hydrolase | H2O + xanthosine -> D-ribose + Xanthine | cytosol | 3.2.2.8 | ECPA24_RS24500 or ECPA24_RS11440 | -